P3_C10 (Mvgnu/glyclact): Transport, Inner Membrane (part 2 of 2)
Organism: an organism or community that the file does not name
230 reactions and 108 genes.
The model file names no subsystems; reactions are grouped by the subsystem or pathway that their identifiers have in BiGG, VMH, KEGG or MetaCyc, so a group may be only a fragment of its pathway.

128. Nickel transport out via antiport (periplasm)
   H+ [periplasm] + Potassium [periplasm] + Nickel [cytosol] => H+ [cytosol] + Potassium [cytosol] + Nickel [periplasm]
   Genes: DEICAJGL_03147 or DEICAJGL_03375 or (DEICAJGL_03147 and DEICAJGL_05229) or (DEICAJGL_03375 and DEICAJGL_05229)

129. Nitrate transport via ABC system (periplasm), EC 3.6.3.26
   ATP [cytosol] + H2O [cytosol] + Nitrate [periplasm] => ADP [cytosol] + H+ [cytosol] + Nitrate [cytosol] + Phosphate [cytosol]
   Genes: DEICAJGL_05350

130. Phosphatidate transport via ABC system (n-C12:0, periplasm)
   ATP [cytosol] + H2O [cytosol] + 1,2-didodecanoyl-sn-glycerol 3-phosphate [cytosol] => ADP [cytosol] + H+ [cytosol] + 1,2-didodecanoyl-sn-glycerol 3-phosphate [periplasm] + Phosphate [cytosol]
   Genes: DEICAJGL_00331 or DEICAJGL_02284 or DEICAJGL_02928

131. Phosphatidate transport via ABC system (n-C14:0, periplasm)
   ATP [cytosol] + H2O [cytosol] + 1,2-ditetradecanoyl-sn-glycerol 3-phosphate [cytosol] => ADP [cytosol] + H+ [cytosol] + 1,2-ditetradecanoyl-sn-glycerol 3-phosphate [periplasm] + Phosphate [cytosol]
   Genes: DEICAJGL_00331 or DEICAJGL_02284 or DEICAJGL_02928

132. Phosphatidate transport via ABC system (n-C14:1, periplasm)
   ATP [cytosol] + H2O [cytosol] + 1,2-ditetradec-7-enoyl-sn-glycerol 3-phosphate [cytosol] => ADP [cytosol] + H+ [cytosol] + 1,2-ditetradec-7-enoyl-sn-glycerol 3-phosphate [periplasm] + Phosphate [cytosol]
   Genes: DEICAJGL_00331 or DEICAJGL_02284 or DEICAJGL_02928

133. Phosphatidate transport via ABC system (n-C16:0, periplasm)
   ATP [cytosol] + H2O [cytosol] + 1,2-dihexadecanoyl-sn-glycerol 3-phosphate [cytosol] => ADP [cytosol] + H+ [cytosol] + 1,2-dihexadecanoyl-sn-glycerol 3-phosphate [periplasm] + Phosphate [cytosol]
   Genes: DEICAJGL_00331 or DEICAJGL_02284 or DEICAJGL_02928

134. Phosphatidate transport via ABC system (n-C16:1, periplasm)
   ATP [cytosol] + H2O [cytosol] + 1,2-dihexadec-9-enoyl-sn-glycerol 3-phosphate [cytosol] => ADP [cytosol] + H+ [cytosol] + 1,2-dihexadec-9-enoyl-sn-glycerol 3-phosphate [periplasm] + Phosphate [cytosol]
   Genes: DEICAJGL_00331 or DEICAJGL_02284 or DEICAJGL_02928

135. Phosphatidate transport via ABC system (n-C18:0, periplasm)
   ATP [cytosol] + H2O [cytosol] + 1,2-dioctadecanoyl-sn-glycerol 3-phosphate [cytosol] => ADP [cytosol] + H+ [cytosol] + 1,2-dioctadecanoyl-sn-glycerol 3-phosphate [periplasm] + Phosphate [cytosol]
   Genes: DEICAJGL_00331 or DEICAJGL_02284 or DEICAJGL_02928

136. Phosphatidate transport via ABC system (n-C18:1, periplasm)
   ATP [cytosol] + H2O [cytosol] + 1,2-dioctadec-11-enoyl-sn-glycerol 3-phosphate [cytosol] => ADP [cytosol] + H+ [cytosol] + 1,2-dioctadec-11-enoyl-sn-glycerol 3-phosphate [periplasm] + Phosphate [cytosol]
   Genes: DEICAJGL_00331 or DEICAJGL_02284 or DEICAJGL_02928

137. Phosphatidylethanolamine transport via ABC system (n-C12:0, periplasm)
   ATP [cytosol] + H2O [cytosol] + Phosphatidylethanolamine (didodecanoyl, n-C12:0) [cytosol] => ADP [cytosol] + H+ [cytosol] + Phosphatidylethanolamine (didodecanoyl, n-C12:0) [periplasm] + Phosphate [cytosol]
   Genes: DEICAJGL_00331 or DEICAJGL_02284 or DEICAJGL_02928

138. Phosphatidylethanolamine transport via ABC system (n-C14:0, periplasm)
   ATP [cytosol] + H2O [cytosol] + Phosphatidylethanolamine (ditetradecanoyl, n-C14:0) [cytosol] => ADP [cytosol] + H+ [cytosol] + Phosphatidylethanolamine (ditetradecanoyl, n-C14:0) [periplasm] + Phosphate [cytosol]
   Genes: DEICAJGL_00331 or DEICAJGL_02284 or DEICAJGL_02928

139. Phosphatidylethanolamine transport via ABC system (n-C14:1, periplasm)
   ATP [cytosol] + H2O [cytosol] + Phosphatidylethanolamine (ditetradec-7-enoyl, n-C14:1) [cytosol] => ADP [cytosol] + H+ [cytosol] + Phosphatidylethanolamine (ditetradec-7-enoyl, n-C14:1) [periplasm] + Phosphate [cytosol]
   Genes: DEICAJGL_00331 or DEICAJGL_02284 or DEICAJGL_02928

140. Phosphatidylethanolamine transport via ABC system (n-C16:0, periplasm)
   ATP [cytosol] + H2O [cytosol] + Phosphatidylethanolamine (dihexadecanoyl, n-C16:0) [cytosol] => ADP [cytosol] + H+ [cytosol] + Phosphatidylethanolamine (dihexadecanoyl, n-C16:0) [periplasm] + Phosphate [cytosol]
   Genes: DEICAJGL_00331 or DEICAJGL_02284 or DEICAJGL_02928

141. Phosphatidylethanolamine transport via ABC system (n-C16:1, periplasm)
   ATP [cytosol] + H2O [cytosol] + Phosphatidylethanolamine (dihexadec-9enoyl, n-C16:1) [cytosol] => ADP [cytosol] + H+ [cytosol] + Phosphatidylethanolamine (dihexadec-9enoyl, n-C16:1) [periplasm] + Phosphate [cytosol]
   Genes: DEICAJGL_00331 or DEICAJGL_02284 or DEICAJGL_02928

142. Phosphatidylethanolamine transport via ABC system (n-C18:0, periplasm)
   ATP [cytosol] + H2O [cytosol] + Phosphatidylethanolamine (dioctadecanoyl, n-C18:0) [cytosol] => ADP [cytosol] + H+ [cytosol] + Phosphatidylethanolamine (dioctadecanoyl, n-C18:0) [periplasm] + Phosphate [cytosol]
   Genes: DEICAJGL_00331 or DEICAJGL_02284 or DEICAJGL_02928

143. Phosphatidylethanolamine transport via ABC system (n-C18:1, periplasm)
   ATP [cytosol] + H2O [cytosol] + Phosphatidylethanolamine (dioctadec-11-enoyl, n-C18:1) [cytosol] => ADP [cytosol] + H+ [cytosol] + Phosphatidylethanolamine (dioctadec-11-enoyl, n-C18:1) [periplasm] + Phosphate [cytosol]
   Genes: DEICAJGL_00331 or DEICAJGL_02284 or DEICAJGL_02928

144. Phosphoenolpyruvate phosphate antiporter periplasm
   Phosphoenolpyruvate [periplasm] + Phosphate [cytosol] => Phosphoenolpyruvate [cytosol] + Phosphate [periplasm]
   Genes: DEICAJGL_00247

145. N-Acetyl-D-glucosamine transport via PEP:Pyr PTS  (periplasm)
   N-Acetyl-D-glucosamine [periplasm] + Phosphoenolpyruvate [cytosol] => N-Acetyl-D-glucosamine 6-phosphate [cytosol] + Pyruvate [cytosol]
   Genes: DEICAJGL_02831 or DEICAJGL_02901

146. Cellobiose transport via PEPPyr PTS
   Cellobiose [extracellular space] + Phosphoenolpyruvate [cytosol] => 6-Phospho-beta-D-glucosyl-(1,4)-D-glucose [cytosol] + Pyruvate [cytosol]
   Genes: DEICAJGL_00296 or DEICAJGL_00359 or (DEICAJGL_01024 and DEICAJGL_01025) or (DEICAJGL_00294 and DEICAJGL_01024 and DEICAJGL_01025) or (DEICAJGL_00293 and DEICAJGL_00294 and DEICAJGL_00295 and DEICAJGL_01024 and DEICAJGL_01025)

147. D-glucose transport via PEP:Pyr PTS (periplasm)
   D-Glucose [periplasm] + Phosphoenolpyruvate [cytosol] => D-Glucose 6-phosphate [cytosol] + Pyruvate [cytosol]
   Genes: DEICAJGL_02831

148. Phosphatidylglycerol transport via ABC system (n-C12:0, periplasm)
   ATP [cytosol] + H2O [cytosol] + Phosphatidylglycerol (didodecanoyl, n-C12:0) [cytosol] => ADP [cytosol] + H+ [cytosol] + Phosphatidylglycerol (didodecanoyl, n-C12:0) [periplasm] + Phosphate [cytosol]
   Genes: DEICAJGL_00331 or DEICAJGL_02284 or DEICAJGL_02928

149. Phosphatidylglycerol transport via ABC system (n-C14:0, periplasm)
   ATP [cytosol] + H2O [cytosol] + Phosphatidylglycerol (ditetradecanoyl, n-C14:0) [cytosol] => ADP [cytosol] + H+ [cytosol] + Phosphatidylglycerol (ditetradecanoyl, n-C14:0) [periplasm] + Phosphate [cytosol]
   Genes: DEICAJGL_00331 or DEICAJGL_02284 or DEICAJGL_02928

150. Phosphatidylglycerol transport via ABC system (n-C14:1, periplasm)
   ATP [cytosol] + H2O [cytosol] + Phosphatidylglycerol (ditetradec-7-enoyl, n-C14:1) [cytosol] => ADP [cytosol] + H+ [cytosol] + Phosphatidylglycerol (ditetradec-7-enoyl, n-C14:1) [periplasm] + Phosphate [cytosol]
   Genes: DEICAJGL_00331 or DEICAJGL_02284 or DEICAJGL_02928

151. Phosphatidylglycerol transport via ABC system (n-C16:0, periplasm)
   ATP [cytosol] + H2O [cytosol] + Phosphatidylglycerol (dihexadecanoyl, n-C16:0) [cytosol] => ADP [cytosol] + H+ [cytosol] + Phosphatidylglycerol (dihexadecanoyl, n-C16:0) [periplasm] + Phosphate [cytosol]
   Genes: DEICAJGL_00331 or DEICAJGL_02284 or DEICAJGL_02928

152. Phosphatidylglycerol transport via ABC system (n-C16:1, periplasm)
   ATP [cytosol] + H2O [cytosol] + Phosphatidylglycerol (dihexadec-9-enoyl, n-C16:1) [cytosol] => ADP [cytosol] + H+ [cytosol] + Phosphatidylglycerol (dihexadec-9-enoyl, n-C16:1) [periplasm] + Phosphate [cytosol]
   Genes: DEICAJGL_00331 or DEICAJGL_02284 or DEICAJGL_02928

153. Phosphatidylglycerol transport via ABC system (n-C18:0, periplasm)
   ATP [cytosol] + H2O [cytosol] + Phosphatidylglycerol (dioctadecanoyl, n-C18:0) [cytosol] => ADP [cytosol] + H+ [cytosol] + Phosphatidylglycerol (dioctadecanoyl, n-C18:0) [periplasm] + Phosphate [cytosol]
   Genes: DEICAJGL_00331 or DEICAJGL_02284 or DEICAJGL_02928

154. Phosphatidylglycerol transport via ABC system (n-C18:1, periplasm)
   ATP [cytosol] + H2O [cytosol] + Phosphatidylglycerol (dioctadec-11-enoyl, n-C18:1) [cytosol] => ADP [cytosol] + H+ [cytosol] + Phosphatidylglycerol (dioctadec-11-enoyl, n-C18:1) [periplasm] + Phosphate [cytosol]
   Genes: DEICAJGL_00331 or DEICAJGL_02284 or DEICAJGL_02928

155. Phosphatidylglycerophosphate transport via ABC system (n-C12:0, periplasm)
   ATP [cytosol] + H2O [cytosol] + Phosphatidylglycerophosphate (didodecanoyl, n-C12:0) [cytosol] => ADP [cytosol] + H+ [cytosol] + Phosphatidylglycerophosphate (didodecanoyl, n-C12:0) [periplasm] + Phosphate [cytosol]
   Genes: DEICAJGL_00331 or DEICAJGL_02284 or DEICAJGL_02928

156. Phosphatidylglycerophosphate transport via ABC system (n-C14:0, periplasm)
   ATP [cytosol] + H2O [cytosol] + Phosphatidylglycerophosphate (ditetradecanoyl, n-C14:0) [cytosol] => ADP [cytosol] + H+ [cytosol] + Phosphatidylglycerophosphate (ditetradecanoyl, n-C14:0) [periplasm] + Phosphate [cytosol]
   Genes: DEICAJGL_00331 or DEICAJGL_02284 or DEICAJGL_02928

157. Phosphatidylglycerophosphate transport via ABC system (n-C14:1, periplasm)
   ATP [cytosol] + H2O [cytosol] + Phosphatidylglycerophosphate (ditetradec-7-enoyl, n-C14:1) [cytosol] => ADP [cytosol] + H+ [cytosol] + Phosphatidylglycerophosphate (ditetradec-7-enoyl, n-C14:1) [periplasm] + Phosphate [cytosol]
   Genes: DEICAJGL_00331 or DEICAJGL_02284 or DEICAJGL_02928

158. Phosphatidylglycerophosphate transport via ABC system (n-C16:0, periplasm)
   ATP [cytosol] + H2O [cytosol] + Phosphatidylglycerophosphate (dihexadecanoyl, n-C16:0) [cytosol] => ADP [cytosol] + H+ [cytosol] + Phosphatidylglycerophosphate (dihexadecanoyl, n-C16:0) [periplasm] + Phosphate [cytosol]
   Genes: DEICAJGL_00331 or DEICAJGL_02284 or DEICAJGL_02928

159. Phosphatidylglycerophosphate transport via ABC system (n-C16:1, periplasm)
   ATP [cytosol] + H2O [cytosol] + Phosphatidylglycerophosphate (dihexadec-9-enoyl, n-C16:1) [cytosol] => ADP [cytosol] + H+ [cytosol] + Phosphatidylglycerophosphate (dihexadec-9-enoyl, n-C16:1) [periplasm] + Phosphate [cytosol]
   Genes: DEICAJGL_00331 or DEICAJGL_02284 or DEICAJGL_02928

160. Phosphatidylglycerophosphate transport via ABC system (n-C18:0, periplasm)
   ATP [cytosol] + H2O [cytosol] + Phosphatidylglycerophosphate (dioctadecanoyl, n-C18:0) [cytosol] => ADP [cytosol] + H+ [cytosol] + Phosphatidylglycerophosphate (dioctadecanoyl, n-C18:0) [periplasm] + Phosphate [cytosol]
   Genes: DEICAJGL_00331 or DEICAJGL_02284 or DEICAJGL_02928

161. Phosphatidylglycerophosphate transport via ABC system (n-C18:1, periplasm)
   ATP [cytosol] + H2O [cytosol] + Phosphatidylglycerophosphate (dioctadec-11-enoyl, n-C18:1) [cytosol] => ADP [cytosol] + H+ [cytosol] + Phosphatidylglycerophosphate (dioctadec-11-enoyl, n-C18:1) [periplasm] + Phosphate [cytosol]
   Genes: DEICAJGL_00331 or DEICAJGL_02284 or DEICAJGL_02928

162. Pantothenate sodium symporter (periplasm)
   Sodium [periplasm] + (R)-Pantothenate [periplasm] => Sodium [cytosol] + (R)-Pantothenate [cytosol]
   Genes: DEICAJGL_03750

163. Propanal transport via channel (periplasm)
   Propanal [cytosol] <=> Propanal [periplasm]

164. H+/Propionate symporter (periplasm)
   H+ [periplasm] + Propionate (n-C3:0) [periplasm] => H+ [cytosol] + Propionate (n-C3:0) [cytosol]

165. L-Prolinylglycine (Pro-Gly) transport via ABC system (periplasm)
   ATP [cytosol] + H2O [cytosol] + L-Prolinylglycine [periplasm] => ADP [cytosol] + H+ [cytosol] + Phosphate [cytosol] + L-Prolinylglycine [cytosol]
   Genes: DEICAJGL_01649 or (DEICAJGL_02139 and DEICAJGL_05204) or (DEICAJGL_04220 and DEICAJGL_05204) or (DEICAJGL_05203 and DEICAJGL_05204) or (DEICAJGL_02139 and DEICAJGL_05203 and DEICAJGL_05204)

166. L-proline transport via ABC system (periplasm)
   ATP [cytosol] + H2O [cytosol] + L-Proline [periplasm] => ADP [cytosol] + H+ [cytosol] + Phosphate [cytosol] + L-Proline [cytosol]
   Genes: DEICAJGL_03413

167. L-proline reversible transport via proton symport (periplasm)
   H+ [periplasm] + L-Proline [periplasm] => H+ [cytosol] + L-Proline [cytosol]
   Genes: DEICAJGL_03172

168. Putrescine transport via ABC system (periplasm), EC 3.6.3.31
   ATP [cytosol] + H2O [cytosol] + Putrescine [periplasm] => ADP [cytosol] + H+ [cytosol] + Phosphate [cytosol] + Putrescine [cytosol]
   Genes: DEICAJGL_04785 or (DEICAJGL_01892 and DEICAJGL_04785) or (DEICAJGL_04785 and DEICAJGL_04787)

169. Pyruvate reversible transport via proton symport (periplasm)
   H+ [periplasm] + Pyruvate [periplasm] => H+ [cytosol] + Pyruvate [cytosol]

170. D-ribose transport via ABC system (periplasm), EC 3.6.3.17
   ATP [cytosol] + H2O [cytosol] + D-Ribose [periplasm] => ADP [cytosol] + H+ [cytosol] + Phosphate [cytosol] + D-Ribose [cytosol]
   Genes: DEICAJGL_00702 or DEICAJGL_03203 or (DEICAJGL_00703 and DEICAJGL_03203)

171. Salmochelin S4 transport via ABC system periplasm
   ATP [cytosol] + H2O [cytosol] + Salmochelin-S4 [cytosol] => ADP [cytosol] + H+ [cytosol] + Phosphate [cytosol] + Salmochelin-S4 [periplasm]

172. Salmochelin SX facilitated transport periplasm
   Salmochelin-SX [periplasm] <=> Salmochelin-SX [cytosol]

173. Sulfite transport via ABC system (periplasm)
   ATP [cytosol] + H2O [cytosol] + Sulfite [periplasm] => ADP [cytosol] + H+ [cytosol] + Phosphate [cytosol] + Sulfite [cytosol]
   Genes: (DEICAJGL_02306 and DEICAJGL_02995 and DEICAJGL_02996) or (DEICAJGL_02306 and DEICAJGL_02995 and DEICAJGL_02996 and DEICAJGL_02997) or (DEICAJGL_02994 and DEICAJGL_02995 and DEICAJGL_02996 and DEICAJGL_02997)

174. Sulfoacetate transport via ABC system (periplasm)
   ATP [cytosol] + H2O [cytosol] + Sulfoacetate [periplasm] => ADP [cytosol] + H+ [cytosol] + Phosphate [cytosol] + Sulfoacetate [cytosol]
   Genes: DEICAJGL_00333 or DEICAJGL_05350

175. Taurine transport via ABC system (periplasm), EC 3.6.3.36
   ATP [cytosol] + H2O [cytosol] + Taurine [periplasm] => ADP [cytosol] + H+ [cytosol] + Phosphate [cytosol] + Taurine [cytosol]
   Genes: DEICAJGL_05350

176. Thiocyanate transport via diffusion  periplasm to periplasm
   Thiocyanate [periplasm] <=> Thiocyanate [cytosol]
   Genes: none (spontaneous)

177. Thymidine transport in via proton symport (periplasm)
   H+ [periplasm] + Thymidine [periplasm] => H+ [cytosol] + Thymidine [cytosol]
   Genes: DEICAJGL_00428

178. L-threonine transport via ABC system (periplasm)
   ATP [cytosol] + H2O [cytosol] + L-Threonine [periplasm] => ADP [cytosol] + H+ [cytosol] + Phosphate [cytosol] + L-Threonine [cytosol]
   Genes: DEICAJGL_04156 or (DEICAJGL_04156 and DEICAJGL_04158)

179. Trinitrotoluene transport via diffusion  periplasm to cytosol  irreversible
   2 4 6 Trinitrotoluene [periplasm] => 2 4 6 Trinitrotoluene [cytosol]

180. Tetracycline transport
   H+ [periplasm] + Tetracycline [periplasm] => H+ [cytosol] + Tetracycline [cytosol]

181. Urea transport via facilitate diffusion (periplasm)
   Urea [periplasm] <=> Urea [cytosol]

182. Uridine transport in via proton symport (periplasm)
   H+ [periplasm] + Uridine [periplasm] => H+ [cytosol] + Uridine [cytosol]
   Genes: DEICAJGL_00428

183. Vanillateproton symport transport
   H+ [periplasm] + Vanillate [periplasm] => H+ [cytosol] + Vanillate [cytosol]

184. Xanthosine transport via proton symport (periplasm)
   H+ [periplasm] + Xanthosine [periplasm] => H+ [cytosol] + Xanthosine [cytosol]

185. Zinc transport out via antiport (periplasm)
   H+ [periplasm] + Potassium [periplasm] + Zinc [cytosol] => H+ [cytosol] + Potassium [cytosol] + Zinc [periplasm]
   Genes: DEICAJGL_03147 or DEICAJGL_03375 or (DEICAJGL_03147 and DEICAJGL_05229) or (DEICAJGL_03375 and DEICAJGL_05229)

186. Autoinducer-2 ABC transporter
   ATP [cytosol] + H2O [cytosol] + (2R,4S)-2-methyl-2,3,3,4-tetrahydroxytetrahydrofuran [periplasm] => ADP [cytosol] + H+ [cytosol] + (2R,4S)-2-methyl-2,3,3,4-tetrahydroxytetrahydrofuran [cytosol] + Phosphate [cytosol]
   Genes: DEICAJGL_01074 and DEICAJGL_01075 and DEICAJGL_01076 and DEICAJGL_01077

187. Quorum signal AI-2 exporter
   (2R,4S)-2-methyl-2,3,3,4-tetrahydroxytetrahydrofuran [cytosol] => (2R,4S)-2-methyl-2,3,3,4-tetrahydroxytetrahydrofuran [periplasm]
   Genes: DEICAJGL_01675

188. L-alanine transport via ABC system (periplasm)
   L-Alanine [periplasm] + ATP [cytosol] + H2O [cytosol] => ADP [cytosol] + L-Alanine [cytosol] + H+ [cytosol] + Phosphate [cytosol]
   Genes: DEICAJGL_04156 or (DEICAJGL_04156 and DEICAJGL_04158)

189. L-alanine export via facilited diffusion
   L-Alanine [cytosol] => L-Alanine [periplasm]

190. L-alanine transport in via proton symport (periplasm)
   L-Alanine [periplasm] + H+ [periplasm] => L-Alanine [cytosol] + H+ [cytosol]
   Genes: DEICAJGL_03574

191. L-arabinose transport via proton symport (periplasm)
   L-Arabinose [periplasm] + H+ [periplasm] => L-Arabinose [cytosol] + H+ [cytosol]

192. L-arabinose transport via proton antiport (periplasm)
   L-Arabinose [cytosol] + H+ [periplasm] => L-Arabinose [periplasm] + H+ [cytosol]
   Genes: DEICAJGL_00420 or DEICAJGL_00470

193. Arsenate reversible transport via symport (periplasm)
   Arsenate [periplasm] + H+ [periplasm] => Arsenate [cytosol] + H+ [cytosol]

194. Arsenate transporter via sodium antiport (periplasm)
   Arsenate [cytosol] + Sodium [periplasm] => Arsenate [periplasm] + Sodium [cytosol]
   Genes: DEICAJGL_04138

195. Choline transport via proton antiport (periplasm)
   Choline [cytosol] + H+ [periplasm] => Choline [periplasm] + H+ [cytosol]
   Genes: DEICAJGL_02775

196. Choline  sodium cotransport
   Choline [periplasm] + Sodium [periplasm] => Choline [cytosol] + Sodium [cytosol]
   Genes: DEICAJGL_00062

197. Chromate transport via ABC system (periplasm)
   ATP [cytosol] + Chromate [periplasm] + H2O [cytosol] => ADP [cytosol] + Chromate [cytosol] + H+ [cytosol] + Phosphate [cytosol]
   Genes: (DEICAJGL_02306 and DEICAJGL_02995 and DEICAJGL_02996) or (DEICAJGL_02306 and DEICAJGL_02995 and DEICAJGL_02996 and DEICAJGL_02997) or (DEICAJGL_02994 and DEICAJGL_02995 and DEICAJGL_02996 and DEICAJGL_02997)

198. Chromate transport out via proton antiport (cytoplasm to periplasm)
   Chromate [cytosol] + H+ [periplasm] => Chromate [periplasm] + H+ [cytosol]
   Genes: DEICAJGL_00301

199. L-cysteine export via ABC system (cytoplasm to periplasm), EC 3.6.3.21
   ATP [cytosol] + L-Cysteine [cytosol] + H2O [cytosol] => ADP [cytosol] + L-Cysteine [periplasm] + H+ [cytosol] + Phosphate [cytosol]
   Genes: DEICAJGL_00543

200. L-cysteine uptake via ABC system (periplasm), EC 3.6.3.21
   ATP [cytosol] + L-Cysteine [periplasm] + H2O [cytosol] => ADP [cytosol] + L-Cysteine [cytosol] + H+ [cytosol] + Phosphate [cytosol]
   Genes: DEICAJGL_02819 or (DEICAJGL_02818 and DEICAJGL_02819 and DEICAJGL_02820)

201. L-cysteine export via facilitated transport
   L-Cysteine [cytosol] => L-Cysteine [periplasm]
   Genes: DEICAJGL_01154 or DEICAJGL_01996 or DEICAJGL_04144 or DEICAJGL_06039

202. D-arabinose transport via proton symport (periplasm)
   D Arabinose [periplasm] + H+ [periplasm] => D Arabinose [cytosol] + H+ [cytosol]

203. D-arabinose transport via proton antiport (periplasm)
   D Arabinose [cytosol] + H+ [periplasm] => D Arabinose [periplasm] + H+ [cytosol]
   Genes: DEICAJGL_00420

204. Iron (II) transport via ABC system (GTP) (periplasm)
   Fe2+ [periplasm] + GTP [cytosol] + H2O [cytosol] => Fe2+ [cytosol] + GDP [cytosol] + H+ [cytosol] + Phosphate [cytosol]
   Genes: DEICAJGL_02493 or DEICAJGL_04501

205. Iron(II) transport out via antiport (periplasm)
   Fe2+ [cytosol] + H+ [periplasm] + Potassium [periplasm] => Fe2+ [periplasm] + H+ [cytosol] + Potassium [cytosol]
   Genes: DEICAJGL_03147 or DEICAJGL_03375 or (DEICAJGL_03147 and DEICAJGL_05229) or (DEICAJGL_03375 and DEICAJGL_05229)

206. Glycine betaine transport via ABC system (periplasm)
   ATP [cytosol] + Glycine betaine [periplasm] + H2O [cytosol] => ADP [cytosol] + Glycine betaine [cytosol] + H+ [cytosol] + Phosphate [cytosol]
   Genes: DEICAJGL_00150

207. Glycine betaine transport via proton antiport (periplasm)
   Glycine betaine [cytosol] + H+ [periplasm] => Glycine betaine [periplasm] + H+ [cytosol]
   Genes: DEICAJGL_02775

208. Betaine transport  sodium symport
   Glycine betaine [periplasm] + Sodium [periplasm] => Glycine betaine [cytosol] + Sodium [cytosol]
   Genes: DEICAJGL_00062

209. Glycine transport in via proton symport (periplasm)
   Glycine [periplasm] + H+ [periplasm] => Glycine [cytosol] + H+ [cytosol]
   Genes: DEICAJGL_03574

210. Glycine transport via facillitated diffusion
   Glycine [cytosol] <=> Glycine [periplasm]

211. Glutathione export via ABC system (cytoplasm to periplasm)
   ATP [cytosol] + Reduced glutathione [cytosol] + H2O [cytosol] => ADP [cytosol] + Reduced glutathione [periplasm] + H+ [cytosol] + Phosphate [cytosol]
   Genes: DEICAJGL_00543 or DEICAJGL_00600

212. Reduced glutathione via ABC system (periplasm)
   ATP [cytosol] + Reduced glutathione [periplasm] + H2O [cytosol] => ADP [cytosol] + Reduced glutathione [cytosol] + H+ [cytosol] + Phosphate [cytosol]
   Genes: DEICAJGL_04258 or DEICAJGL_05205

213. L-isoleucine transport via ABC system (periplasm)
   ATP [cytosol] + H2O [cytosol] + L-Isoleucine [periplasm] => ADP [cytosol] + H+ [cytosol] + L-Isoleucine [cytosol] + Phosphate [cytosol]
   Genes: DEICAJGL_04156 or (DEICAJGL_04155 and DEICAJGL_04156) or (DEICAJGL_04156 and DEICAJGL_04158)

214. L-isoleucine transport out via proton antiport (periplasm)
   H+ [periplasm] + L-Isoleucine [cytosol] => H+ [cytosol] + L-Isoleucine [periplasm]

215. L-leucine transport via ABC system (periplasm)
   ATP [cytosol] + H2O [cytosol] + L-Leucine [periplasm] => ADP [cytosol] + H+ [cytosol] + L-Leucine [cytosol] + Phosphate [cytosol]
   Genes: DEICAJGL_04156 or (DEICAJGL_04155 and DEICAJGL_04156) or (DEICAJGL_04156 and DEICAJGL_04158)

216. L-leucine transport out via proton antiport (periplasm)
   H+ [periplasm] + L-Leucine [cytosol] => H+ [cytosol] + L-Leucine [periplasm]
   Genes: DEICAJGL_03115

217. L-lysine transport via ABC system (periplasm), EC 3.6.3.21
   ATP [cytosol] + H2O [cytosol] + L-Lysine [periplasm] => ADP [cytosol] + H+ [cytosol] + L-Lysine [cytosol] + Phosphate [cytosol]
   Genes: DEICAJGL_02818 or DEICAJGL_02819

218. L-lysine transport out via proton antiport (cytoplasm to periplasm)
   H+ [periplasm] + L-Lysine [cytosol] => H+ [cytosol] + L-Lysine [periplasm]
   Genes: DEICAJGL_02208

219. L-lysine transport in via proton symport (periplasm)
   H+ [periplasm] + L-Lysine [periplasm] => H+ [cytosol] + L-Lysine [cytosol]
   Genes: DEICAJGL_01168

220. Melibiose transport in via symport (periplasm)
   H+ [periplasm] + Melibiose [periplasm] => H+ [cytosol] + Melibiose [cytosol]

221. Melibiose transport in via antiport (periplasm)
   H+ [periplasm] + Melibiose [cytosol] => H+ [cytosol] + Melibiose [periplasm]
   Genes: DEICAJGL_00420 or DEICAJGL_00470

222. L-methionine transport via ABC system (periplasm)
   ATP [cytosol] + H2O [cytosol] + L-Methionine [periplasm] => ADP [cytosol] + H+ [cytosol] + L-Methionine [cytosol] + Phosphate [cytosol]
   Genes: DEICAJGL_00327 or DEICAJGL_02759 or (DEICAJGL_02759 and DEICAJGL_05153) or (DEICAJGL_02759 and DEICAJGL_05151 and DEICAJGL_05153)

223. L-methionine tranport out via proton antiport (periplasm)
   H+ [periplasm] + L-Methionine [cytosol] => H+ [cytosol] + L-Methionine [periplasm]
   Genes: DEICAJGL_03115

224. L-serine reversible transport via proton symport (periplasm)
   H+ [periplasm] + L-Serine [periplasm] => H+ [cytosol] + L-Serine [cytosol]
   Genes: DEICAJGL_01915 or DEICAJGL_03623

225. L-serine export via facilitated transport
   L-Serine [cytosol] => L-Serine [periplasm]
   Genes: DEICAJGL_04144

226. Spermidine transport via ABC system (periplasm), EC 3.6.3.31
   ATP [cytosol] + H2O [cytosol] + Spermidine [periplasm] => ADP [cytosol] + H+ [cytosol] + Phosphate [cytosol] + Spermidine [cytosol]
   Genes: DEICAJGL_04785 and DEICAJGL_04787

227. Spermidine transport out via proton antiport (periplasm)
   H+ [periplasm] + Spermidine [cytosol] => H+ [cytosol] + Spermidine [periplasm]
   Genes: DEICAJGL_03916

228. L-valine transport via ABC system (periplasm)
   ATP [cytosol] + H2O [cytosol] + L-Valine [periplasm] => ADP [cytosol] + H+ [cytosol] + Phosphate [cytosol] + L-Valine [cytosol]
   Genes: DEICAJGL_04156 or (DEICAJGL_04155 and DEICAJGL_04156) or (DEICAJGL_04156 and DEICAJGL_04158)

229. L-valine transport out via proton antiport (periplasm)
   H+ [periplasm] + L-Valine [cytosol] => H+ [cytosol] + L-Valine [periplasm]
   Genes: DEICAJGL_02317

230. L-valine reversible transport via proton symport (periplasm)
   H+ [periplasm] + L-Valine [periplasm] => H+ [cytosol] + L-Valine [cytosol]
   Genes: DEICAJGL_02317